Biosynthesis of secondary metabolites - Pseudomonas veronii (part 1 of 3)
KEGG pathway pvr01110
Organism: Pseudomonas veronii (Prokaryotes > Bacteria > other Gammaproteobacteria > Pseudomonas)
Genes are placed on KEGG's reference pathway by orthology. The organism may not use every step.
Class: Pathway map

Valine/isoleucine biosynthesis, pyruvate => valine / 2-oxobutanoate => isoleucine (module M00019, complete in this genome):
1) Pyruvate <=> (S)-2-Acetolactate. (S)-2-Acetolactate + CO2 <=> 2 Pyruvate (R00226, EC 2.2.1.6). Catalysed by acetolactate synthase I/II/III large subunit: PverR02_07700, PverR02_10420, PverR02_26615; acetolactate synthase I/III small subunit: PverR02_26610.
2) (S)-2-Acetolactate <=> 3-Hydroxy-3-methyl-2-oxobutanoic acid (R05071, EC 1.1.1.86). Catalysed by ketol-acid reductoisomerase: PverR02_26605.
3) 3-Hydroxy-3-methyl-2-oxobutanoic acid <=> (R)-2,3-Dihydroxy-3-methylbutanoate. (R)-2,3-Dihydroxy-3-methylbutanoate + NADP+ <=> 3-Hydroxy-3-methyl-2-oxobutanoic acid + NADPH + H+ (R04440, EC 1.1.1.86). Catalysed by ketol-acid reductoisomerase: PverR02_26605.
  Alternative to steps 2-3: (S)-2-Acetolactate => (R)-2,3-Dihydroxy-3-methylbutanoate. (R)-2,3-Dihydroxy-3-methylbutanoate + NADP+ <=> (S)-2-Acetolactate + NADPH + H+ (R04439, EC 1.1.1.86). Catalysed by ketol-acid reductoisomerase: PverR02_26605.
4) (R)-2,3-Dihydroxy-3-methylbutanoate <=> 3-Methyl-2-oxobutanoic acid. (R)-2,3-Dihydroxy-3-methylbutanoate <=> 3-Methyl-2-oxobutanoic acid + H2O (R04441, EC 4.2.1.9). Catalysed by dihydroxy-acid dehydratase: PverR02_27100, PverR02_29710.
5) 3-Methyl-2-oxobutanoic acid <=> L-Valine. L-Valine + 2-Oxoglutarate <=> 3-Methyl-2-oxobutanoic acid + L-Glutamate (R01214, EC 2.6.1.42). Catalysed by branched-chain amino acid aminotransferase: PverR02_20285.
6) New starting compound: 2-Oxobutanoate <=> (S)-2-Aceto-2-hydroxybutanoate. Pyruvate + 2-Oxobutanoate <=> (S)-2-Aceto-2-hydroxybutanoate + CO2 (R08648, EC 2.2.1.6). Catalysed by acetolactate synthase I/II/III large subunit: PverR02_07700, PverR02_10420, PverR02_26615; acetolactate synthase I/III small subunit: PverR02_26610.
7) (S)-2-Aceto-2-hydroxybutanoate <=> (R)-3-Hydroxy-3-methyl-2-oxopentanoate (R05069, EC 1.1.1.86). Catalysed by ketol-acid reductoisomerase: PverR02_26605.
8) (R)-3-Hydroxy-3-methyl-2-oxopentanoate <=> (R)-2,3-Dihydroxy-3-methylpentanoate. (R)-2,3-Dihydroxy-3-methylpentanoate + NADP+ <=> (R)-3-Hydroxy-3-methyl-2-oxopentanoate + NADPH + H+ (R05068, EC 1.1.1.86). Catalysed by ketol-acid reductoisomerase: PverR02_26605.
9) (R)-2,3-Dihydroxy-3-methylpentanoate <=> (S)-3-Methyl-2-oxopentanoic acid. (R)-2,3-Dihydroxy-3-methylpentanoate <=> (S)-3-Methyl-2-oxopentanoic acid + H2O (R05070, EC 4.2.1.9). Catalysed by dihydroxy-acid dehydratase: PverR02_27100, PverR02_29710.
10) (S)-3-Methyl-2-oxopentanoic acid <=> L-Isoleucine. L-Isoleucine + 2-Oxoglutarate <=> (S)-3-Methyl-2-oxopentanoic acid + L-Glutamate (R02199, EC 2.6.1.42). Catalysed by branched-chain amino acid aminotransferase: PverR02_20285.

Riboflavin biosynthesis, plants and bacteria, GTP => riboflavin/FMN/FAD (module M00125, complete in this genome):
1) GTP <=> 2,5-Diamino-6-(5-phospho-D-ribosylamino)pyrimidin-4(3H)-one. GTP + 4 H2O <=> Formate + 2,5-Diamino-6-(5-phospho-D-ribosylamino)pyrimidin-4(3H)-one + 2 Orthophosphate (R00425, EC 3.5.4.25). Catalysed by GTP cyclohydrolase II: PverR02_28075; 3,4-dihydroxy 2-butanone 4-phosphate synthase / GTP cyclohydrolase II: PverR02_12595, PverR02_28095.
2) 2,5-Diamino-6-(5-phospho-D-ribosylamino)pyrimidin-4(3H)-one <=> 5-Amino-6-(5'-phosphoribosylamino)uracil. 2,5-Diamino-6-(5-phospho-D-ribosylamino)pyrimidin-4(3H)-one + H2O <=> 5-Amino-6-(5'-phosphoribosylamino)uracil + Ammonia (R03459, EC 3.5.4.26). Catalysed by diaminohydroxyphosphoribosylaminopyrimidine deaminase / 5-amino-6-(5-phosphoribosylamino)uracil reductase: PverR02_28105.
3) 5-Amino-6-(5'-phosphoribosylamino)uracil <=> 5-Amino-6-(5'-phospho-D-ribitylamino)uracil. 5-Amino-6-(5'-phospho-D-ribitylamino)uracil + NADP+ <=> 5-Amino-6-(5'-phosphoribosylamino)uracil + NADPH + H+ (R03458, EC 1.1.1.193). Catalysed by diaminohydroxyphosphoribosylaminopyrimidine deaminase / 5-amino-6-(5-phosphoribosylamino)uracil reductase: PverR02_28105.
4) 5-Amino-6-(5'-phospho-D-ribitylamino)uracil <=> 5-Amino-6-(1-D-ribitylamino)uracil. 5-Amino-6-(5'-phospho-D-ribitylamino)uracil + H2O <=> 5-Amino-6-(1-D-ribitylamino)uracil + Orthophosphate (R07280, EC 3.1.3.104). Catalysed by FMN hydrolase / 5-amino-6-(5-phospho-D-ribitylamino)uracil phosphatase: PverR02_30410.
5) New starting compound: D-Ribulose 5-phosphate <=> L-3,4-Dihydroxybutan-2-one 4-phosphate. D-Ribulose 5-phosphate <=> L-3,4-Dihydroxybutan-2-one 4-phosphate + Formate (R07281, EC 4.1.99.12). Catalysed by 3,4-dihydroxy 2-butanone 4-phosphate synthase / GTP cyclohydrolase II: PverR02_12595, PverR02_28095.
6) 5-Amino-6-(1-D-ribitylamino)uracil + L-3,4-Dihydroxybutan-2-one 4-phosphate <=> 6,7-Dimethyl-8-(D-ribityl)lumazine. 5-Amino-6-(1-D-ribitylamino)uracil + L-3,4-Dihydroxybutan-2-one 4-phosphate <=> 6,7-Dimethyl-8-(D-ribityl)lumazine + 2 H2O + Orthophosphate (R04457, EC 2.5.1.78). Catalysed by 6,7-dimethyl-8-ribityllumazine synthase: PverR02_24195, PverR02_28090.
7) 6,7-Dimethyl-8-(D-ribityl)lumazine <=> Riboflavin. 2 6,7-Dimethyl-8-(D-ribityl)lumazine <=> Riboflavin + 5-Amino-6-(1-D-ribitylamino)uracil (R00066, EC 2.5.1.9). Catalysed by riboflavin synthase: PverR02_28100.
8) Riboflavin <=> FMN. ATP + Riboflavin <=> ADP + FMN (R00549, EC 2.7.1.26). Catalysed by riboflavin kinase / FMN adenylyltransferase: PverR02_04100.
9) FMN <=> FAD. ATP + FMN <=> Diphosphate + FAD (R00161, EC 2.7.7.2). Catalysed by riboflavin kinase / FMN adenylyltransferase: PverR02_04100.

Histidine biosynthesis, PRPP => histidine (module M00026, complete in this genome):
1) 5-Phospho-alpha-D-ribose 1-diphosphate <=> 1-(5-Phospho-D-ribosyl)-ATP. 1-(5-Phospho-D-ribosyl)-ATP + Diphosphate <=> ATP + 5-Phospho-alpha-D-ribose 1-diphosphate (R01071, EC 2.4.2.17). Catalysed by ATP phosphoribosyltransferase: PverR02_04790; ATP phosphoribosyltransferase regulatory subunit: PverR02_02650.
2) 1-(5-Phospho-D-ribosyl)-ATP <=> Phosphoribosyl-AMP. 1-(5-Phospho-D-ribosyl)-ATP + H2O <=> Phosphoribosyl-AMP + Diphosphate (R04035, EC 3.6.1.31). Catalysed by phosphoribosyl-ATP pyrophosphohydrolase: PverR02_01990.
3) Phosphoribosyl-AMP <=> 5-(5-Phospho-D-ribosylaminoformimino)-1-(5-phosphoribosyl)-imidazole-4-carboxamide. Phosphoribosyl-AMP + H2O <=> 5-(5-Phospho-D-ribosylaminoformimino)-1-(5-phosphoribosyl)-imidazole-4-carboxamide (R04037, EC 3.5.4.19). Catalysed by phosphoribosyl-AMP cyclohydrolase: hisI (PverR02_01995).
4) 5-(5-Phospho-D-ribosylaminoformimino)-1-(5-phosphoribosyl)-imidazole-4-carboxamide <=> N-(5'-Phospho-D-1'-ribulosylformimino)-5-amino-1-(5''-phospho-D-ribosyl)-4-imidazolecarboxamide (R04640, EC 5.3.1.16). Catalysed by phosphoribosylformimino-5-aminoimidazole carboxamide ribotide isomerase: PverR02_01695.
5) N-(5'-Phospho-D-1'-ribulosylformimino)-5-amino-1-(5''-phospho-D-ribosyl)-4-imidazolecarboxamide <=> D-erythro-1-(Imidazol-4-yl)glycerol 3-phosphate. N-(5'-Phospho-D-1'-ribulosylformimino)-5-amino-1-(5''-phospho-D-ribosyl)-4-imidazolecarboxamide + L-Glutamine <=> D-erythro-1-(Imidazol-4-yl)glycerol 3-phosphate + 1-(5'-Phosphoribosyl)-5-amino-4-imidazolecarboxamide + L-Glutamate (R04558, EC 4.3.2.10). Catalysed by imidazole glycerol-phosphate synthase subunit HisF: PverR02_01700; imidazole glycerol-phosphate synthase subunit HisH: PverR02_01685.
6) D-erythro-1-(Imidazol-4-yl)glycerol 3-phosphate <=> 3-(Imidazol-4-yl)-2-oxopropyl phosphate. D-erythro-1-(Imidazol-4-yl)glycerol 3-phosphate <=> 3-(Imidazol-4-yl)-2-oxopropyl phosphate + H2O (R03457, EC 4.2.1.19). Catalysed by imidazoleglycerol-phosphate dehydratase: PverR02_01680.
7) 3-(Imidazol-4-yl)-2-oxopropyl phosphate <=> L-Histidinol phosphate. L-Histidinol phosphate + 2-Oxoglutarate <=> 3-(Imidazol-4-yl)-2-oxopropyl phosphate + L-Glutamate (R03243, EC 2.6.1.9). Catalysed by histidinol-phosphate aminotransferase: PverR02_04800, PverR02_08510, PverR02_26145.
8) L-Histidinol phosphate <=> L-Histidinol. Reaction R03013. No gene is listed for this step.
9) L-Histidinol <=> L-Histidinal. L-Histidinol + NAD+ <=> L-Histidinal + NADH + H+ (R03012, EC 1.1.1.23). Catalysed by histidinol dehydrogenase: PverR02_04795.
10) L-Histidinal <=> L-Histidine. L-Histidinal + H2O + NAD+ <=> L-Histidine + NADH + H+ (R01163, EC 1.1.1.23). Catalysed by histidinol dehydrogenase: PverR02_04795.

Ubiquinone biosynthesis, prokaryotes, chorismate (+ polyprenyl-PP) => ubiquinol (module M00117, complete in this genome):
1) Chorismate <=> 4-Hydroxybenzoate. 4-Hydroxybenzoate + Pyruvate <=> Chorismate (R01302, EC 4.1.3.40). Catalysed by chorismate lyase: PverR02_30870.
2) 4-Hydroxybenzoate + all-trans-Polyprenyl diphosphate <=> 4-Hydroxy-3-polyprenylbenzoate. all-trans-Polyprenyl diphosphate + 4-Hydroxybenzoate <=> 4-Hydroxy-3-polyprenylbenzoate + Diphosphate (R05000, EC 2.5.1.39). Catalysed by 4-hydroxybenzoate polyprenyltransferase: PverR02_30875.
3) 4-Hydroxy-3-polyprenylbenzoate <=> 2-Polyprenylphenol. 2-Polyprenylphenol + CO2 <=> 4-Hydroxy-3-polyprenylbenzoate (R04985, EC 4.1.1.98). Catalysed by 4-hydroxy-3-polyprenylbenzoate decarboxylase: PverR02_30170; flavin prenyltransferase: PverR02_27835.
4) 2-Polyprenylphenol <=> 2-Polyprenyl-6-hydroxyphenol. 2-Polyprenylphenol + NADPH + H+ + Oxygen <=> 2-Polyprenyl-6-hydroxyphenol + NADP+ + H2O (R08768, EC 1.14.13.240). Catalysed by 2-polyprenylphenol 6-hydroxylase: PverR02_30085.
5) 2-Polyprenyl-6-hydroxyphenol <=> 2-Polyprenyl-6-methoxyphenol. 2-Polyprenyl-6-hydroxyphenol + S-Adenosyl-L-methionine <=> 2-Polyprenyl-6-methoxyphenol + S-Adenosyl-L-homocysteine (R08769, EC 2.1.1.222). Catalysed by 2-polyprenyl-6-hydroxyphenyl methylase / 3-demethylubiquinone-9 3-methyltransferase: PverR02_08480.
6) 2-Polyprenyl-6-methoxyphenol <=> 2-Methoxy-6-all-trans-polyprenyl-1,4-benzoquinol. 2-Polyprenyl-6-methoxyphenol + Oxygen <=> 2-Methoxy-6-all-trans-polyprenyl-1,4-benzoquinol + H2O (R12658, EC 1.14.13.-). Catalysed by 2-octaprenyl-6-methoxyphenol hydroxylase: PverR02_30090.
7) 2-Methoxy-6-all-trans-polyprenyl-1,4-benzoquinol <=> 5-Methoxy-2-methyl-3-(all-trans-polyprenyl)benzene-1,4-diol. S-Adenosyl-L-methionine + 2-Methoxy-6-all-trans-polyprenyl-1,4-benzoquinol <=> S-Adenosyl-L-homocysteine + 5-Methoxy-2-methyl-3-(all-trans-polyprenyl)benzene-1,4-diol (R09737, EC 2.1.1.201). Catalysed by demethylmenaquinone methyltransferase / 2-methoxy-6-polyprenyl-1,4-benzoquinol methylase: PverR02_02010.
8) 5-Methoxy-2-methyl-3-(all-trans-polyprenyl)benzene-1,4-diol <=> 3-Demethylubiquinol. 5-Methoxy-2-methyl-3-(all-trans-polyprenyl)benzene-1,4-diol + Reduced acceptor + Oxygen <=> 3-Demethylubiquinol + Acceptor + H2O (R12067, EC 1.14.99.60). Catalysed by 3-demethoxyubiquinol 3-hydroxylase: PverR02_28525.
9) 3-Demethylubiquinol <=> Ubiquinol. S-Adenosyl-L-methionine + 3-Demethylubiquinol <=> S-Adenosyl-L-homocysteine + Ubiquinol (R12657, EC 2.1.1.64). Catalysed by 2-polyprenyl-6-hydroxyphenyl methylase / 3-demethylubiquinone-9 3-methyltransferase: PverR02_08480.

Ubiquinone biosynthesis, O2-independent, prokaryotes, chorismate (+ polyprenyl-PP) => ubiquinol (module M00989, complete in this genome):
1) Chorismate <=> 4-Hydroxybenzoate. Reaction R01302 (PverR02_30870), as in step 1 of module M00117.
2) 4-Hydroxybenzoate + all-trans-Polyprenyl diphosphate <=> 4-Hydroxy-3-polyprenylbenzoate. Reaction R05000 (PverR02_30875), as in step 2 of module M00117.
3) 4-Hydroxy-3-polyprenylbenzoate <=> 2-Polyprenylphenol. Reaction R04985 (PverR02_30170, PverR02_27835), as in step 3 of module M00117.
4) 2-Polyprenylphenol <=> 2-Polyprenyl-6-hydroxyphenol. 2-Polyprenylphenol + Prephenate + Acceptor <=> 2-Polyprenyl-6-hydroxyphenol + Phenylpyruvate + CO2 + Reduced acceptor (R13439, EC 1.97.1.15). Catalysed by 2-(all-trans-polyprenyl)phenol 6-hydroxylase (prephenate) UbiU: PverR02_18125; 2-(all-trans-polyprenyl)phenol 6-hydroxylase (prephenate) UbiV: PverR02_18120.
5) 2-Polyprenyl-6-hydroxyphenol <=> 2-Polyprenyl-6-methoxyphenol. Reaction R08769 (PverR02_08480), as in step 5 of module M00117.
6) 2-Polyprenyl-6-methoxyphenol <=> 2-Methoxy-6-all-trans-polyprenyl-1,4-benzoquinol. 2-Polyprenyl-6-methoxyphenol + Prephenate + Acceptor <=> 2-Methoxy-6-all-trans-polyprenyl-1,4-benzoquinol + Phenylpyruvate + CO2 + Reduced acceptor (R13440, EC 1.97.1.15). Catalysed by 2-(all-trans-polyprenyl)phenol 6-hydroxylase (prephenate) UbiU: PverR02_18125; 2-(all-trans-polyprenyl)phenol 6-hydroxylase (prephenate) UbiV: PverR02_18120.
7) 2-Methoxy-6-all-trans-polyprenyl-1,4-benzoquinol <=> 5-Methoxy-2-methyl-3-(all-trans-polyprenyl)benzene-1,4-diol. Reaction R09737 (PverR02_02010), as in step 7 of module M00117.
8) 5-Methoxy-2-methyl-3-(all-trans-polyprenyl)benzene-1,4-diol <=> 3-Demethylubiquinol. 5-Methoxy-2-methyl-3-(all-trans-polyprenyl)benzene-1,4-diol + Prephenate + Acceptor <=> 3-Demethylubiquinol + Phenylpyruvate + CO2 + Reduced acceptor (R13441, EC 1.97.1.15). Catalysed by 2-(all-trans-polyprenyl)phenol 6-hydroxylase (prephenate) UbiU: PverR02_18125; 2-(all-trans-polyprenyl)phenol 6-hydroxylase (prephenate) UbiV: PverR02_18120.
9) 3-Demethylubiquinol <=> Ubiquinol. Reaction R12657 (PverR02_08480), as in step 9 of module M00117.

Shikimate pathway, phosphoenolpyruvate + erythrose-4P => chorismate (module M00022, complete in this genome):
1) Phosphoenolpyruvate + D-Erythrose 4-phosphate <=> 2-Dehydro-3-deoxy-D-arabino-heptonate 7-phosphate. Phosphoenolpyruvate + D-Erythrose 4-phosphate + H2O <=> 2-Dehydro-3-deoxy-D-arabino-heptonate 7-phosphate + Orthophosphate (R01826, EC 2.5.1.54). Catalysed by 3-deoxy-7-phosphoheptulonate synthase: PverR02_08810, PverR02_08900, PverR02_10960.
2) 2-Dehydro-3-deoxy-D-arabino-heptonate 7-phosphate <=> 3-Dehydroquinate. 2-Dehydro-3-deoxy-D-arabino-heptonate 7-phosphate <=> 3-Dehydroquinate + Orthophosphate (R03083, EC 4.2.3.4). Catalysed by 3-dehydroquinate synthase: PverR02_02125.
3) 3-Dehydroquinate <=> 3-Dehydroshikimate. 3-Dehydroquinate <=> 3-Dehydroshikimate + H2O (R03084, EC 4.2.1.10). Catalysed by 3-dehydroquinate dehydratase II: PverR02_03115, PverR02_21780, PverR02_27460.
4) 3-Dehydroshikimate <=> Shikimate. Shikimate + NADP+ <=> 3-Dehydroshikimate + NADPH + H+ (R02413, EC 1.1.1.25). Catalysed by shikimate dehydrogenase: PverR02_00155.
5) Shikimate <=> Shikimate 3-phosphate. ATP + Shikimate <=> ADP + Shikimate 3-phosphate (R02412, EC 2.7.1.71). Catalysed by shikimate kinase: PverR02_02120.
6) Shikimate 3-phosphate <=> 5-O-(1-Carboxyvinyl)-3-phosphoshikimate. Phosphoenolpyruvate + Shikimate 3-phosphate <=> Orthophosphate + 5-O-(1-Carboxyvinyl)-3-phosphoshikimate (R03460, EC 2.5.1.19). Catalysed by 3-phosphoshikimate 1-carboxyvinyltransferase: PverR02_13970; cyclohexadieny/prephenate dehydrogenase / 3-phosphoshikimate 1-carboxyvinyltransferase: PverR02_08515.
7) 5-O-(1-Carboxyvinyl)-3-phosphoshikimate <=> Chorismate. 5-O-(1-Carboxyvinyl)-3-phosphoshikimate <=> Chorismate + Orthophosphate (R01714, EC 4.2.3.5). Catalysed by chorismate synthase: PverR02_22085.

Tryptophan biosynthesis, chorismate => tryptophan (module M00023, complete in this genome):
1) Chorismate <=> Anthranilate. Chorismate + Ammonia <=> Anthranilate + Pyruvate + H2O (R00985, EC 4.1.3.27). Catalysed by anthranilate synthase component I: PverR02_28560; anthranilate synthase component II: PverR02_28555. Alternatively: Chorismate + L-Glutamine <=> Anthranilate + Pyruvate + L-Glutamate (R00986, EC 4.1.3.27). Catalysed by anthranilate synthase component I: PverR02_28560; anthranilate synthase component II: PverR02_28555.
2) Anthranilate <=> N-(5-Phospho-D-ribosyl)anthranilate. N-(5-Phospho-D-ribosyl)anthranilate + Diphosphate <=> Anthranilate + 5-Phospho-alpha-D-ribose 1-diphosphate (R01073, EC 2.4.2.18). Catalysed by anthranilate phosphoribosyltransferase: PverR02_28550.
3) N-(5-Phospho-D-ribosyl)anthranilate <=> 1-(2-Carboxyphenylamino)-1-deoxy-D-ribulose 5-phosphate (R03509, EC 5.3.1.24). Catalysed by phosphoribosylanthranilate isomerase: PverR02_21510.
4) 1-(2-Carboxyphenylamino)-1-deoxy-D-ribulose 5-phosphate <=> Indoleglycerol phosphate. 1-(2-Carboxyphenylamino)-1-deoxy-D-ribulose 5-phosphate <=> Indoleglycerol phosphate + CO2 + H2O (R03508, EC 4.1.1.48). Catalysed by indole-3-glycerol phosphate synthase: trpC (PverR02_28545).
5) Indoleglycerol phosphate <=> L-Tryptophan. L-Serine + Indoleglycerol phosphate <=> L-Tryptophan + D-Glyceraldehyde 3-phosphate + H2O (R02722, EC 4.2.1.20). Catalysed by tryptophan synthase alpha chain: PverR02_00215; tryptophan synthase beta chain: PverR02_00220.

Threonine biosynthesis, aspartate => homoserine => threonine (module M00018, complete in this genome):
1) L-Aspartate <=> 4-Phospho-L-aspartate. ATP + L-Aspartate <=> ADP + 4-Phospho-L-aspartate (R00480, EC 2.7.2.4). Catalysed by aspartate kinase: PverR02_20540, PverR02_24180.
2) 4-Phospho-L-aspartate <=> L-Aspartate 4-semialdehyde. L-Aspartate 4-semialdehyde + Orthophosphate + NADP+ <=> 4-Phospho-L-aspartate + NADPH + H+ (R02291, EC 1.2.1.11). Catalysed by aspartate-semialdehyde dehydrogenase: PverR02_21530.
3) L-Aspartate 4-semialdehyde <=> L-Homoserine. L-Homoserine + NAD+ <=> L-Aspartate 4-semialdehyde + NADH + H+ (R01773, EC 1.1.1.3). Catalysed by homoserine dehydrogenase: PverR02_25375. Alternatively: L-Homoserine + NADP+ <=> L-Aspartate 4-semialdehyde + NADPH + H+ (R01775, EC 1.1.1.3). Catalysed by homoserine dehydrogenase: PverR02_25375.
4) L-Homoserine <=> O-Phospho-L-homoserine. ATP + L-Homoserine <=> ADP + O-Phospho-L-homoserine (R01771, EC 2.7.1.39). Catalysed by phosphoserine / homoserine phosphotransferase: PverR02_23585; homoserine kinase type II: PverR02_00425.
5) O-Phospho-L-homoserine <=> L-Threonine. O-Phospho-L-homoserine + H2O <=> L-Threonine + Orthophosphate (R01466, EC 4.2.3.1). Catalysed by threonine synthase: PverR02_25370.

Leucine biosynthesis, 2-oxoisovalerate => 2-oxoisocaproate (module M00432, complete in this genome):
1) 3-Methyl-2-oxobutanoic acid + Acetyl-CoA <=> alpha-Isopropylmalate. alpha-Isopropylmalate + CoA <=> Acetyl-CoA + 3-Methyl-2-oxobutanoic acid + H2O (R01213, EC 2.3.3.13). Catalysed by 2-isopropylmalate synthase: PverR02_25575.
2) alpha-Isopropylmalate <=> (2R,3S)-3-Isopropylmalate. alpha-Isopropylmalate <=> 2-Isopropylmaleate + H2O (R03968, EC 4.2.1.33). Catalysed by 3-isopropylmalate/(R)-2-methylmalate dehydratase large subunit: PverR02_21550; 3-isopropylmalate/(R)-2-methylmalate dehydratase small subunit: PverR02_21545. Then: (2R,3S)-3-Isopropylmalate <=> 2-Isopropylmaleate + H2O (R04001, EC 4.2.1.33). Catalysed by 3-isopropylmalate/(R)-2-methylmalate dehydratase large subunit: PverR02_21550; 3-isopropylmalate/(R)-2-methylmalate dehydratase small subunit: PverR02_21545.
3) (2R,3S)-3-Isopropylmalate => 4-Methyl-2-oxopentanoate. (2R,3S)-3-Isopropylmalate + NAD+ <=> (2S)-2-Isopropyl-3-oxosuccinate + NADH + H+ (R04426, EC 1.1.1.85). Catalysed by 3-isopropylmalate dehydrogenase: PverR02_21535. Then: 4-Methyl-2-oxopentanoate + CO2 <=> (2S)-2-Isopropyl-3-oxosuccinate (R01652). Non-enzymatic.

dTDP-L-Rha biosynthesis, Glc-1P => dTDP-L-Rha (module M00793, complete in this genome):
1) D-Glucose 1-phosphate <=> dTDP-glucose. dTTP + D-Glucose 1-phosphate <=> Diphosphate + dTDP-glucose (R02328, EC 2.7.7.24). Catalysed by glucose-1-phosphate thymidylyltransferase: PverR02_01440.
2) dTDP-glucose <=> dTDP-4-oxo-6-deoxy-D-glucose. dTDP-glucose <=> dTDP-4-oxo-6-deoxy-D-glucose + H2O (R06513, EC 4.2.1.46). Catalysed by dTDP-glucose 4,6-dehydratase: PverR02_01445.
3) dTDP-4-oxo-6-deoxy-D-glucose <=> dTDP-4-dehydro-beta-L-rhamnose (R06514, EC 5.1.3.13). Catalysed by dTDP-4-dehydrorhamnose 3,5-epimerase: PverR02_01435.
4) dTDP-4-dehydro-beta-L-rhamnose <=> dTDP-L-rhamnose. dTDP-L-rhamnose + NADP+ <=> dTDP-4-dehydro-beta-L-rhamnose + NADPH + H+ (R02777, EC 1.1.1.133). Catalysed by dTDP-4-dehydrorhamnose reductase: PverR02_01430, PverR02_28160.

Phenylalanine biosynthesis, chorismate => phenylpyruvate => phenylalanine (module M00024, complete in this genome):
1) Chorismate <=> Prephenate (R01715, EC 5.4.99.5). Catalysed by chorismate mutase: PverR02_01765; chorismate mutase / prephenate dehydratase: PverR02_08505.
2) Prephenate <=> Phenylpyruvate. Prephenate <=> Phenylpyruvate + H2O + CO2 (R01373, EC 4.2.1.51, 4.2.1.91). Catalysed by cyclohexadienyl dehydratase: PverR02_07745; chorismate mutase / prephenate dehydratase: PverR02_08505.
3) Phenylpyruvate <=> L-Phenylalanine. L-Phenylalanine + 2-Oxoglutarate <=> Phenylpyruvate + L-Glutamate (R00694, EC 2.6.1.1, 2.6.1.57, 2.6.1.9). Catalysed by aspartate aminotransferase: PverR02_22715; histidinol-phosphate aminotransferase: PverR02_04800, PverR02_08510, PverR02_26145; aromatic-amino-acid transaminase: PverR02_21640.

Tyrosine biosynthesis, chorismate => arogenate => tyrosine (module M00040, complete in this genome):
1) Chorismate <=> Prephenate. Reaction R01715 (PverR02_01765, PverR02_08505), as in step 1 of module M00024.
2) Prephenate <=> L-Arogenate. Oxaloacetate + L-Arogenate <=> L-Aspartate + Prephenate (R01731, EC 2.6.1.57). Catalysed by aromatic-amino-acid transaminase: PverR02_21640.
3) L-Arogenate <=> L-Tyrosine. L-Arogenate + NAD+ <=> L-Tyrosine + CO2 + NADH + H+ (R00732, EC 1.3.1.43). Catalysed by cyclohexadieny/prephenate dehydrogenase / 3-phosphoshikimate 1-carboxyvinyltransferase: PverR02_08515.

Cysteine biosynthesis, serine => cysteine (module M00021, complete in this genome):
1) L-Serine <=> O-Acetyl-L-serine. L-Serine + Acetyl-CoA <=> O-Acetyl-L-serine + CoA (R00586, EC 2.3.1.30). Catalysed by serine O-acetyltransferase: PverR02_01240, PverR02_23500, PverR02_25675.
2) O-Acetyl-L-serine + Hydrogen sulfide <=> L-Cysteine. O-Acetyl-L-serine + Hydrogen sulfide <=> L-Cysteine + Acetate (R00897, EC 2.5.1.47). Catalysed by cysteine synthase: PverR02_06860, PverR02_07850, PverR02_23495.

Heme biosynthesis, plants and bacteria, glutamate => heme (module M00121, partly present):
1) L-Glutamate <=> L-Glutamyl-tRNA(Glu). tRNA(Glu) + L-Glutamate + ATP <=> L-Glutamyl-tRNA(Glu) + Diphosphate + AMP (R05578, EC 6.1.1.17). Catalysed by glutamyl-tRNA synthetase: PverR02_21620.
2) L-Glutamyl-tRNA(Glu) <=> (S)-4-Amino-5-oxopentanoate. L-Glutamyl-tRNA(Glu) + NADPH + H+ <=> (S)-4-Amino-5-oxopentanoate + tRNA(Glu) + NADP+ (R04109, EC 1.2.1.70). Catalysed by glutamyl-tRNA reductase: PverR02_03940.
3) (S)-4-Amino-5-oxopentanoate <=> 5-Aminolevulinate. 5-Aminolevulinate <=> (S)-4-Amino-5-oxopentanoate (R02272, EC 5.4.3.8). Catalysed by glutamate-1-semialdehyde 2,1-aminomutase: PverR02_27645.
4) 5-Aminolevulinate <=> Porphobilinogen. 2 5-Aminolevulinate <=> Porphobilinogen + 2 H2O (R00036, EC 4.2.1.24). Catalysed by porphobilinogen synthase: PverR02_10805, PverR02_30245.
5) Porphobilinogen <=> Hydroxymethylbilane. 4 Porphobilinogen + H2O <=> Hydroxymethylbilane + 4 Ammonia (R00084, EC 2.5.1.61). Catalysed by hydroxymethylbilane synthase: PverR02_30330.
6) Hydroxymethylbilane <=> Uroporphyrinogen III. Reaction R03165. No gene is listed for this step.
7) Uroporphyrinogen III <=> Coproporphyrinogen III. Uroporphyrinogen III <=> Coproporphyrinogen III + 4 CO2 (R03197, EC 4.1.1.37). Catalysed by uroporphyrinogen decarboxylase: PverR02_02150.
8) Coproporphyrinogen III <=> Protoporphyrinogen IX. Coproporphyrinogen III + Oxygen <=> Protoporphyrinogen IX + 2 CO2 + 2 H2O (R03220, EC 1.3.3.3). Catalysed by coproporphyrinogen III oxidase: PverR02_00150. Alternatively: Coproporphyrinogen III + 2 S-Adenosyl-L-methionine <=> Protoporphyrinogen IX + 2 CO2 + 2 L-Methionine + 2 5'-Deoxyadenosine (R06895, EC 1.3.98.3). Catalysed by oxygen-independent coproporphyrinogen III oxidase: PverR02_13230, PverR02_13235, PverR02_23230.
9) Protoporphyrinogen IX => Protoporphyrin. Protoporphyrinogen IX + 3 Acceptor <=> Protoporphyrin + 3 Reduced acceptor (R12605, EC 1.3.99.-). Catalysed by protoporphyrinogen IX oxidase: PverR02_28500.
10) Protoporphyrin <=> Heme. Protoporphyrin + Fe2+ <=> Heme + 2 H+ (R00310, EC 4.98.1.1). Catalysed by protoporphyrin/coproporphyrin ferrochelatase: PverR02_04030.

C5 isoprenoid biosynthesis, non-mevalonate pathway (module M00096, partly present):
1) D-Glyceraldehyde 3-phosphate + Pyruvate <=> 1-Deoxy-D-xylulose 5-phosphate. Pyruvate + D-Glyceraldehyde 3-phosphate <=> 1-Deoxy-D-xylulose 5-phosphate + CO2 (R05636, EC 2.2.1.7). Catalysed by 1-deoxy-D-xylulose-5-phosphate synthase: PverR02_28055.
2) 1-Deoxy-D-xylulose 5-phosphate <=> 2-C-Methyl-D-erythritol 4-phosphate. 2-C-Methyl-D-erythritol 4-phosphate + NADP+ <=> 1-Deoxy-D-xylulose 5-phosphate + NADPH + H+ (R05688, EC 1.1.1.267). Catalysed by 1-deoxy-D-xylulose-5-phosphate reductoisomerase: PverR02_06610.
3) 2-C-Methyl-D-erythritol 4-phosphate <=> 4-(Cytidine 5'-diphospho)-2-C-methyl-D-erythritol. 2-C-Methyl-D-erythritol 4-phosphate + CTP <=> 4-(Cytidine 5'-diphospho)-2-C-methyl-D-erythritol + Diphosphate (R05633, EC 2.7.7.60). Catalysed by 2-C-methyl-D-erythritol 4-phosphate cytidylyltransferase: PverR02_06690.
4) 4-(Cytidine 5'-diphospho)-2-C-methyl-D-erythritol <=> 2-Phospho-4-(cytidine 5'-diphospho)-2-C-methyl-D-erythritol. 4-(Cytidine 5'-diphospho)-2-C-methyl-D-erythritol + ATP <=> 2-Phospho-4-(cytidine 5'-diphospho)-2-C-methyl-D-erythritol + ADP (R05634, EC 2.7.1.148). Catalysed by 4-diphosphocytidyl-2-C-methyl-D-erythritol kinase: PverR02_03925.
5) 2-Phospho-4-(cytidine 5'-diphospho)-2-C-methyl-D-erythritol <=> 2-C-Methyl-D-erythritol 2,4-cyclodiphosphate. 2-Phospho-4-(cytidine 5'-diphospho)-2-C-methyl-D-erythritol <=> 2-C-Methyl-D-erythritol 2,4-cyclodiphosphate + CMP (R05637, EC 4.6.1.12). Catalysed by 2-C-methyl-D-erythritol 2,4-cyclodiphosphate synthase: PverR02_06710.
6) 2-C-Methyl-D-erythritol 2,4-cyclodiphosphate <=> 1-Hydroxy-2-methyl-2-butenyl 4-diphosphate. 2-C-Methyl-D-erythritol 2,4-cyclodiphosphate + 2 Reduced ferredoxin <=> 1-Hydroxy-2-methyl-2-butenyl 4-diphosphate + H2O + 2 Oxidized ferredoxin (R08689, EC 1.17.7.1). Catalysed by (E)-4-hydroxy-3-methylbut-2-enyl-diphosphate synthase: PverR02_25610. Alternatively: 1-Hydroxy-2-methyl-2-butenyl 4-diphosphate + H2O + Oxidized flavodoxin <=> 2-C-Methyl-D-erythritol 2,4-cyclodiphosphate + Reduced flavodoxin (R10859, EC 1.17.7.3). Catalysed by (E)-4-hydroxy-3-methylbut-2-enyl-diphosphate synthase: PverR02_25610.
7) 1-Hydroxy-2-methyl-2-butenyl 4-diphosphate <=> Isopentenyl diphosphate. 1-Hydroxy-2-methyl-2-butenyl 4-diphosphate + 2 Reduced ferredoxin + 2 H+ <=> Isopentenyl diphosphate + 2 Oxidized ferredoxin + H2O (R05884, EC 1.17.7.4). Catalysed by 4-hydroxy-3-methylbut-2-en-1-yl diphosphate reductase: PverR02_04120.
8) Isopentenyl diphosphate <=> Dimethylallyl diphosphate. Reaction R01123. No gene is listed for this step.

Lysine biosynthesis, DAP aminotransferase pathway, aspartate => lysine (module M00527, partly present):
1) L-Aspartate <=> 4-Phospho-L-aspartate. Reaction R00480 (PverR02_20540, PverR02_24180), as in step 1 of module M00018.
2) 4-Phospho-L-aspartate <=> L-Aspartate 4-semialdehyde. Reaction R02291 (PverR02_21530), as in step 2 of module M00018.
3) L-Aspartate 4-semialdehyde <=> (2S,4S)-4-Hydroxy-2,3,4,5-tetrahydrodipicolinate. L-Aspartate 4-semialdehyde + Pyruvate <=> (2S,4S)-4-Hydroxy-2,3,4,5-tetrahydrodipicolinate + H2O (R10147, EC 4.3.3.7). Catalysed by 4-hydroxy-tetrahydrodipicolinate synthase: PverR02_07525, PverR02_11085, PverR02_17020.
4) (2S,4S)-4-Hydroxy-2,3,4,5-tetrahydrodipicolinate <=> 2,3,4,5-Tetrahydrodipicolinate. 2,3,4,5-Tetrahydrodipicolinate + NAD+ + H2O <=> (2S,4S)-4-Hydroxy-2,3,4,5-tetrahydrodipicolinate + NADH + H+ (R04198, EC 1.17.1.8). Catalysed by 4-hydroxy-tetrahydrodipicolinate reductase: PverR02_26850. Alternatively: 2,3,4,5-Tetrahydrodipicolinate + NADP+ + H2O <=> (2S,4S)-4-Hydroxy-2,3,4,5-tetrahydrodipicolinate + NADPH + H+ (R04199, EC 1.17.1.8). Catalysed by 4-hydroxy-tetrahydrodipicolinate reductase: PverR02_26850.
5) 2,3,4,5-Tetrahydrodipicolinate <=> LL-2,6-Diaminoheptanedioate. Reaction R07613. No gene is listed for this step.
6) LL-2,6-Diaminoheptanedioate <=> meso-2,6-Diaminoheptanedioate (R02735, EC 5.1.1.7). Catalysed by diaminopimelate epimerase: PverR02_10635, PverR02_17515, PverR02_30395.
7) meso-2,6-Diaminoheptanedioate <=> L-Lysine. meso-2,6-Diaminoheptanedioate <=> L-Lysine + CO2 (R00451, EC 4.1.1.20). Catalysed by diaminopimelate decarboxylase: PverR02_30390.

Siroheme biosynthesis, glutamyl-tRNA => siroheme (module M00846, partly present):
1) L-Glutamyl-tRNA(Glu) <=> (S)-4-Amino-5-oxopentanoate. Reaction R04109 (PverR02_03940), as in step 2 of module M00121.
2) (S)-4-Amino-5-oxopentanoate <=> 5-Aminolevulinate. Reaction R02272 (PverR02_27645), as in step 3 of module M00121.
3) 5-Aminolevulinate <=> Porphobilinogen. Reaction R00036 (PverR02_10805, PverR02_30245), as in step 4 of module M00121.
4) Porphobilinogen <=> Hydroxymethylbilane. Reaction R00084 (PverR02_30330), as in step 5 of module M00121.
5) Hydroxymethylbilane <=> Uroporphyrinogen III. Reaction R03165. No gene is listed for this step.
6) Uroporphyrinogen III <=> Precorrin 2. 2 S-Adenosyl-L-methionine + Uroporphyrinogen III <=> 2 S-Adenosyl-L-homocysteine + Precorrin 2 (R03194, EC 2.1.1.107). Catalysed by uroporphyrin-III C-methyltransferase / precorrin-2 dehydrogenase / sirohydrochlorin ferrochelatase: PverR02_19315; uroporphyrin-III C-methyltransferase: PverR02_18655, PverR02_23430.
7) Precorrin 2 <=> Sirohydrochlorin. Precorrin 2 + NAD+ <=> Sirohydrochlorin + NADH + H+ (R03947, EC 1.3.1.76). Catalysed by uroporphyrin-III C-methyltransferase / precorrin-2 dehydrogenase / sirohydrochlorin ferrochelatase: PverR02_19315.
8) Sirohydrochlorin <=> Siroheme. Siroheme + 2 H+ <=> Fe2+ + Sirohydrochlorin (R02864, EC 4.99.1.4). Catalysed by uroporphyrin-III C-methyltransferase / precorrin-2 dehydrogenase / sirohydrochlorin ferrochelatase: PverR02_19315.

Glyoxylate cycle (module M00012, partly present):
1) Acetyl-CoA + Oxaloacetate <=> Citrate. Citrate + CoA <=> Acetyl-CoA + H2O + Oxaloacetate (R00351, EC 2.3.3.1, 2.3.3.5). Catalysed by citrate synthase: PverR02_09260; 2-methylcitrate synthase: PverR02_23540.
2) Citrate <=> cis-Aconitate. Citrate <=> cis-Aconitate + H2O (R01325, EC 4.2.1.3). Catalysed by aconitate hydratase: PverR02_07860; aconitate hydratase 2 / 2-methylisocitrate dehydratase: PverR02_17275.
3) cis-Aconitate <=> Isocitrate. Isocitrate <=> cis-Aconitate + H2O (R01900, EC 4.2.1.3). Catalysed by aconitate hydratase: PverR02_07860; aconitate hydratase 2 / 2-methylisocitrate dehydratase: PverR02_17275.
4) Isocitrate <=> Glyoxylate. Isocitrate <=> Succinate + Glyoxylate (R00479, EC 4.1.3.1). Catalysed by isocitrate/methylisocitrate lyase: PverR02_19425.
5) Acetyl-CoA + Glyoxylate <=> (S)-Malate. (S)-Malate + CoA <=> Acetyl-CoA + H2O + Glyoxylate (R00472, EC 2.3.3.9). Catalysed by malate synthase: PverR02_28880.
